Model Exported from COBRA Toolbox (jensenlab/BacterAI): Valine, leucine and isoleucine biosynthesis
Organism: an organism or community that the file does not name
12 reactions and 9 genes.
The model file names no subsystems; reactions are grouped by the subsystem or pathway that their identifiers have in BiGG, VMH, KEGG or MetaCyc, so a group may be only a fragment of its pathway.

- NAD + 3-Isopropylmalate <-> NADH + H+ + 2-isopropyl-3-oxosuccinate in the cytosol. 3-Isopropylmalate:NAD+ oxidoreductase (EC 1.1.1.85), encoded by SMU_1383.
- H+ + 2-isopropyl-3-oxosuccinate -> CO2 + 4-Methyl-2-oxopentanoate in the cytosol. 2-Oxo-4-methyl-3-carboxypentanoate decarboxylation, encoded by non-enzymatic.
- H2O + Acetyl-CoA + 3-Methyl-2-oxobutanoate -> CoA + H+ + 2-Isopropylmalate in the cytosol. 3-Carboxy-3-hydroxy-4-methylpentanoate 3-methyl-2-oxobutanoate-lyase (EC 2.3.3.13), encoded by SMU_1384.
- L-Alanine + 3-Methyl-2-oxobutanoate <-> Pyruvate + L-Valine in the cytosol. L-Valine:pyruvate aminotransferase (EC 2.6.1.66), encoded by SMU_1826.
- Pyruvate + H+ + 2-Oxobutyrate -> CO2 + 2-Aceto-2-hydroxybutanoate in the cytosol. 2-aceto-2-hydroxybutanoate synthase (EC 2.2.1.6), encoded by SMU_1452 and SMU_231 and SMU_232.
- 2-Aceto-2-hydroxybutanoate <-> (R)-3-Hydroxy-3-methyl-2-oxopentanoate in the cytosol. (S)-2-Aceto-2-hydroxybutanoate:NADP+ oxidoreductase (isomerizing) (EC 1.1.1.86), encoded by SMU_233.
- NADPH + H+ + (R)-3-Hydroxy-3-methyl-2-oxopentanoate <-> NADP + 2,3-Dihydroxy-3-methylvalerate in the cytosol. (R)-2,3-Dihydroxy-3-methylpentanoate:NADP+ oxidoreductase (EC 1.1.1.86), encoded by SMU_233.
- 2,3-Dihydroxy-3-methylvalerate -> H2O + (S)-3-Methyl-2-oxopentanoate in the cytosol. (R)-2,3-Dihydroxy-3-methylpentanoate hydro-lyase (EC 4.2.1.9), encoded by SMU_2128.
- 2 Pyruvate + H+ -> CO2 + (S)-2-Acetolactate in the cytosol. (S)-2-acetolactate pyruvate-lyase (carboxylating) (EC 2.2.1.6), encoded by SMU_1452 and SMU_231 and SMU_232.
- (S)-2-Acetolactate <-> 2-Oxo-3-hydroxyisovalerate in the cytosol. (S)-2-Acetolactate methylmutase (EC 1.1.1.86), encoded by SMU_233.
- NADPH + H+ + 2-Oxo-3-hydroxyisovalerate <-> NADP + (R)-2,3-Dihydroxy-isovalerate in the cytosol. (R)-2,3-Dihydroxy-3-methylbutanoate:NADP+ oxidoreductase (EC 1.1.1.86), encoded by SMU_233.
- (R)-2,3-Dihydroxy-isovalerate -> H2O + 3-Methyl-2-oxobutanoate in the cytosol. (R)-2,3-Dihydroxy-3-methylbutanoate hydro-lyase (EC 4.2.1.9), encoded by SMU_2128.